model_bp3 (SystemsBioinformatics/pub-data): Terpenoid backbone biosynthesis
Organism: an organism or community that the file does not name
8 reactions and 11 genes.

1. R05633 (2-C-Methyl-D-erythritol4-phosphate+CTP<=>4-(Cytidine5'-diphospho)-2-C-methyl-D-erythritol+Diphosphate)
   2-C-Methyl-D-erythritol 4-phosphate + CTP <-> 4-(Cytidine 5''-diphospho)-2-C-methyl-D-erythritol + Diphosphate  (C 00002)
   Genes: BP0865

2. R05634 (4-(Cytidine5'-diphospho)-2-C-methyl-D-erythritol+ATP<=>2-Phospho-4-(cytidine5'-diphospho)-2-C-methyl-D-erythritol+ADP)
   4-(Cytidine 5''-diphospho)-2-C-methyl-D-erythritol + ATP <-> 2-Phospho-4-(cytidine 5''-diphospho)-2-C-methyl-D-erythritol + ADP  (C 00001)
   Genes: BP3126

3. R05637 (2-Phospho-4-(cytidine5'-diphospho)-2-C-methyl-D-erythritol<=>2-C-Methyl-D-erythritol2,4-cyclodiphosphate+CMP)
   2-Phospho-4-(cytidine 5''-diphospho)-2-C-methyl-D-erythritol <-> 2-C-Methyl-D-erythritol 2,4-cyclodiphosphate + CMP  (C 00001)
   Genes: BP0866

4. R10859 (1-Hydroxy-2-methyl-2-butenyl4-diphosphate+H2O+Oxidizedflavodoxin<=>2-C-Methyl-D-erythritol2,4-cyclodiphosphate+Reducedflavodoxin)
   Oxidized flavodoxin + 1-Hydroxy-2-methyl-2-butenyl 4-diphosphate + H2O <-> Reduced flavodoxin + 2-C-Methyl-D-erythritol 2,4-cyclodiphosphate  (C 00001)
   Genes: BP2199

5. R00238 (2Acetyl-CoA<=>CoA+Acetoacetyl-CoA)
   2 Acetyl-CoA <-> CoA + Acetoacetyl-CoA  (C 00002)
   Genes: BP2099 or BP2557 or BP0422 or BP0332 or BP2059

6. R05688 (2-C-Methyl-D-erythritol4-phosphate+NADP+<=>1-Deoxy-D-xylulose5-phosphate+NADPH+H+)
   NADP+ + 2-C-Methyl-D-erythritol 4-phosphate <-> NADPH + 1-Deoxy-D-xylulose 5-phosphate + H+  (C 00001)
   Genes: BP1425

7. R08210 (Dimethylallyldiphosphate+2Oxidizedferredoxin+H2O<=>1-Hydroxy-2-methyl-2-butenyl4-diphosphate+2Reducedferredoxin+2H+)
   Dimethylallyl diphosphate + 2 Oxidized ferredoxin + H2O <-> 1-Hydroxy-2-methyl-2-butenyl 4-diphosphate + 2 Reduced ferredoxin + 2 H+  (C 00002)
   Genes: BP1237

8. R05884 (1-Hydroxy-2-methyl-2-butenyl4-diphosphate+2Reducedferredoxin+2H+<=>Isopentenyldiphosphate+2Oxidizedferredoxin+H2O)
   2 Reduced ferredoxin + 1-Hydroxy-2-methyl-2-butenyl 4-diphosphate + 2 H+ <-> 2 Oxidized ferredoxin + Isopentenyl diphosphate + H2O  (C 00001)
   Genes: BP1237